One subsystem of AGORA2 Cutibacterium acnes HL103PA1, a genome-scale metabolic model of Cutibacterium acnes HL103PA1, version 2.01: 5 reactions and 16 genes.

1. Propanoate:CoA ligase (AMP-forming) irreversible
   ATP + H+ + Propionate -> Propinol adenylate + Diphosphate  (cytosol)
   Genes: HMPREF9341_RS03060

2. Propinol Adenylate:Coa Ligase (AMP-Forming) Ec:6.2.1.17 Ec:6.2.1.1
   Propinol adenylate + CoA <-> AMP + H+ + Propanoyl-CoA  (cytosol)
   Genes: HMPREF9341_RS03060

3. ATP:(R)-Glycerate 3-Phosphotransferase Ec:2.7.1.31
   ATP + D-glycerate -> 3-Phospho-D-glycerate + ADP + H+  (cytosol)
   Genes: HMPREF9341_RS12405 or HMPREF9341_RS12480 or WP_075260071.1 or HMPREF9341_RS09305 or HMPREF9341_RS05155 or HMPREF9341_RS12090 or HMPREF9341_RS04940 or HMPREF9341_RS11780 or HMPREF9341_RS02050 or HMPREF9341_RS03945 or HMPREF9341_RS07905 or HMPREF9341_RS12595 or HMPREF9341_RS08840 or HMPREF9341_RS08085

4. Isocitrate:NADP+ Oxidoreductase (Decarboxylating) Ec:1.1.1.42
   Isocitrate + NADP+ <-> oxalatosuccinate(3-) + H+ + NADPH  (cytosol)
   Genes: HMPREF9341_RS00440

5. Oxalosuccinate:NADP+ Oxidoreductase (Decarboxylating) Ec:1.1.1.42
   oxalatosuccinate(3-) + H+ -> 2-Oxoglutarate + CO2  (cytosol)
   Genes: HMPREF9341_RS00440

Subsystem: Unassigned